ubiquinol-8 biosynthesis (eukaryotic) in Dorea formicigenerans
Subsystem of 39486.0 (lanl/friendlyNets), a genome-scale metabolic model of Dorea formicigenerans. It holds 3 reactions.
The model file names no subsystems; reactions are grouped by the subsystem or pathway that their identifiers have in BiGG, VMH, KEGG or MetaCyc, so a group may be only a fragment of its pathway.

1. RXN-9277, EC 1.14.13.-
   NADPH + O2 + H+ + 3-Octaprenyl-4-hydroxybenzoate => 3,4-dihydroxy-5-all-trans-octaprenylbenzoate + H2O + NADP  (cytosol)

2. 3-octaprenyl-4,5-dihydroxybenzoate methyltransferase, EC 2.1.1.114
   S-Adenosyl-L-methionine + 3,4-dihydroxy-5-all-trans-octaprenylbenzoate => S-Adenosyl-homocysteine + H+ + 3-(3,7,11,15,19,23-octamethyltetracosa-2,6,10,14,18,22-hexaenyl) -4-hydroxy-5-methoxy-benzoic acid  (cytosol)

3. RXN-9283, EC 4.1.1.-
   3-(3,7,11,15,19,23-octamethyltetracosa-2,6,10,14,18,22-hexaenyl) -4-hydroxy-5-methoxy-benzoic acid + H+ => CO2 + 2-Octaprenyl-6-methoxyphenol  (cytosol)